One subsystem of Path2Models BMID000000140846, a genome-scale metabolic model of Zymomonas mobilis subsp. mobilis (strain NCIB 11163): 42 reactions and 12 genes.
The model assigns no subsystems; reactions are grouped by the KEGG pathway of their KEGG reaction, so a group may be only a fragment of its pathway. Arrows are two-way because the pipeline did not curate directions.

1. Hexadecanoyl-[acyl-carrier protein]:malonyl-CoA C-acyltransferase(decarboxylating, oxoacyl- and enoyl-reducing), EC 1.3.1.9, 2.3.1.86
   H(+) + NADH(2-) + trans-Hexadec-2-enoyl-[acp] ⇌ NAD(+) + palmitoyl-[acyl-carrier protein]  (intracellular)
   Genes: Za10_1302 or Za10_1565 or Za10_1527

2. R07762, EC 2.3.1.179, 2.3.1.199, 2.3.1.41
   CO(2) + 3-Oxostearoyl-[acp] + holo-[acyl-carrier protein] ⇌ carboxyacetyl-[acyl-carrier protein] + palmitoyl-[acyl-carrier protein]  (intracellular)
   Genes: Za10_0063

3. Hexadecanoyl-[acyl-carrier protein:malonyl-CoA C-acyltransferase(decarboxylating, oxoacyl- and enoyl-reducing and thioester-hydrolysing), EC 1.3.1.10, 2.3.1.85
   H(+) + trans-Hexadec-2-enoyl-[acp] + NADPH ⇌ NADP(+) + palmitoyl-[acyl-carrier protein]  (intracellular)
   Genes: Za10_1302 or Za10_1527 or Za10_1565

4. R07763, EC 1.1.1.100
   H(+) + 3-Oxostearoyl-[acp] + NADPH ⇌ 3-Hydroxyoctadecanoyl-[acp] + NADP(+)  (intracellular)
   Genes: Za10_0111

5. R07764, EC 4.2.1.134
   H2O + (2E)-Octadecenoyl-[acp] ⇌ 3-Hydroxyoctadecanoyl-[acp]  (intracellular)
   Genes: Za10_0180

6. (3R)-3-Hydroxypalmitoyl-[acyl-carrier-protein]:NADP+ oxidoreductase, EC 1.1.1.100, 2.3.1.85, 2.3.1.86
   H(+) + 3-oxopalmitoyl-[acyl-carrier protein] + NADPH ⇌ (3R)-3-Hydroxypalmitoyl-[acyl-carrier protein] + NADP(+)  (intracellular)
   Genes: Za10_0111

7. (3R)-3-Hydroxypalmitoyl-[acyl-carrier-protein] hydro-lyase, EC 2.3.1.85, 2.3.1.86, 4.2.1.59, 4.2.1.61
   H2O + trans-Hexadec-2-enoyl-[acp] ⇌ (3R)-3-Hydroxypalmitoyl-[acyl-carrier protein]  (intracellular)
   Genes: Za10_0180

8. (3R)-3-Hydroxytetradecanoyl-[acyl-carrier-protein]:NADP+ oxidoreductase, EC 1.1.1.100, 2.3.1.85, 2.3.1.86
   H(+) + 3-Oxotetradecanoyl-[acp] + NADPH ⇌ (3R)-3-Hydroxytetradecanoyl-[acyl-carrier protein] + NADP(+)  (intracellular)
   Genes: Za10_0111

9. (3R)-3-Hydroxypalmitoyl-[acyl-carrier-protein] hydro-lyase, EC 2.3.1.85, 2.3.1.86, 4.2.1.59, 4.2.1.61
   H2O + trans-Tetradec-2-enoyl-[acp] ⇌ (3R)-3-Hydroxytetradecanoyl-[acyl-carrier protein]  (intracellular)
   Genes: Za10_0180

10. (3R)-3-Hydroxydodecanoyl-[acyl-carrier-protein]:NADP+ oxidoreductase, EC 1.1.1.100, 2.3.1.85, 2.3.1.86
   H(+) + 3-Oxododecanoyl-[acp] + NADPH ⇌ (R)-3-Hydroxydodecanoyl-[acp] + NADP(+)  (intracellular)
   Genes: Za10_0111

11. (3R)-3-Hydroxybutanoyl-[acyl-carrier-protein] hydro-lyase, EC 2.3.1.85, 2.3.1.86, 4.2.1.58, 4.2.1.59, 4.2.1.60, 4.2.1.61
   H2O + trans-Dodec-2-enoyl-[acp] ⇌ (R)-3-Hydroxydodecanoyl-[acp]  (intracellular)
   Genes: Za10_0180

12. (3R)-3-Hydroxydecanoyl-[acyl-carrier-protein]:NADP+ oxidoreductase, EC 1.1.1.100, 2.3.1.85, 2.3.1.86
   H(+) + 3-Oxodecanoyl-[acp] + NADPH ⇌ (3R)-3-Hydroxydecanoyl-[acyl-carrier protein] + NADP(+)  (intracellular)
   Genes: Za10_0111

13. (3R)-3-Hydroxybutanoyl-[acyl-carrier-protein] hydro-lyase, EC 2.3.1.85, 2.3.1.86, 4.2.1.58, 4.2.1.59, 4.2.1.60, 4.2.1.61
   H2O + trans-Dec-2-enoyl-[acp] ⇌ (3R)-3-Hydroxydecanoyl-[acyl-carrier protein]  (intracellular)
   Genes: Za10_0180

14. (3R)-3-Hydroxyoctanoyl-[acyl-carrier-protein]:NADP+ oxidoreductase, EC 1.1.1.100, 2.3.1.85, 2.3.1.86
   H(+) + 3-Oxooctanoyl-[acp] + NADPH ⇌ (3R)-3-Hydroxyoctanoyl-[acyl-carrier protein] + NADP(+)  (intracellular)
   Genes: Za10_0111

15. (3R)-3-Hydroxybutanoyl-[acyl-carrier-protein] hydro-lyase, EC 2.3.1.85, 2.3.1.86, 4.2.1.58, 4.2.1.59, 4.2.1.61
   H2O + trans-Oct-2-enoyl-[acp] ⇌ (3R)-3-Hydroxyoctanoyl-[acyl-carrier protein]  (intracellular)
   Genes: Za10_0180

16. (3R)-3-Hydroxyhexanoyl-[acyl-carrier-protein]:NADP+ oxidoreductase, EC 1.1.1.100, 2.3.1.85, 2.3.1.86
   H(+) + 3-Oxohexanoyl-[acp] + NADPH ⇌ (R)-3-Hydroxyhexanoyl-[acp] + NADP(+)  (intracellular)
   Genes: Za10_0111

17. (3R)-3-Hydroxybutanoyl-[acyl-carrier-protein] hydro-lyase, EC 2.3.1.85, 2.3.1.86, 4.2.1.58, 4.2.1.59
   H2O + trans-Hex-2-enoyl-[acp] ⇌ (R)-3-Hydroxyhexanoyl-[acp]  (intracellular)
   Genes: Za10_0180

18. (3R)-3-Hydroxybutanoyl-[acyl-carrier protein]:NADP+ oxidoreductase, EC 1.1.1.100, 2.3.1.85, 2.3.1.86
   H(+) + acetoacetyl-[acyl-carrier protein] + NADPH ⇌ NADP(+) + (3R)-3-Hydroxybutanoyl-[acyl-carrier protein]  (intracellular)
   Genes: Za10_0111

19. (3R)-3-Hydroxybutanoyl-[acyl-carrier-protein] hydro-lyase, EC 4.2.1.58, 4.2.1.59
   H2O + But-2-enoyl-[acyl-carrier protein] ⇌ (3R)-3-Hydroxybutanoyl-[acyl-carrier protein]  (intracellular)
   Genes: Za10_0180

20. Tetradecanoyl-[acyl-carrier protein]:malonyl-CoA C-acyltransferase(decarboxylating, oxoacyl- and enoyl-reducing and thioester-hydrolysing), EC 1.3.1.10, 2.3.1.85
   H(+) + trans-Tetradec-2-enoyl-[acp] + NADPH ⇌ NADP(+) + myristoyl-[acyl-carrier protein]  (intracellular)
   Genes: Za10_1302 or Za10_1527 or Za10_1565

21. Tetradecanoyl-[acyl-carrier protein]:malonyl-CoA C-acyltransferase(decarboxylating, oxoacyl- and enoyl-reducing), EC 1.3.1.9, 2.3.1.86
   H(+) + NADH(2-) + trans-Tetradec-2-enoyl-[acp] ⇌ myristoyl-[acyl-carrier protein] + NAD(+)  (intracellular)
   Genes: Za10_1302 or Za10_1565 or Za10_1527

22. Tetradecanoyl-[acyl-carrier protein]:malonyl-[acyl-carrier-protein] C-acyltransferase (decarboxylating), EC 2.3.1.179, 2.3.1.180, 2.3.1.41, 2.3.1.85, 2.3.1.86
   CO(2) + 3-oxopalmitoyl-[acyl-carrier protein] + holo-[acyl-carrier protein] ⇌ carboxyacetyl-[acyl-carrier protein] + myristoyl-[acyl-carrier protein]  (intracellular)
   Genes: Za10_0063

23. Acyl-[acyl-carrier-protein]:malonyl-[acyl-carrier-protein] C-acyltransferase (decarboxylating), EC 2.3.1.179, 2.3.1.180, 2.3.1.41, 2.3.1.85, 2.3.1.86
   acetyl-[acyl-carrier protein] + carboxyacetyl-[acyl-carrier protein] ⇌ acetoacetyl-[acyl-carrier protein] + CO(2) + holo-[acyl-carrier protein]  (intracellular)
   Genes: Za10_1245 or Za10_0063

24. acetyl-CoA:[acyl-carrier-protein] S-acetyltransferase, EC 2.3.1.179, 2.3.1.180, 2.3.1.38, 2.3.1.41, 2.3.1.85, 2.3.1.86
   CoA + acetyl-[acyl-carrier protein] ⇌ acetyl-CoA(4-) + holo-[acyl-carrier protein]  (intracellular)
   Genes: Za10_1245

25. dodecanoyl-[acyl-carrier-protein]:malonyl-[acyl-carrier-protein] C-acyltransferase (decarboxylating), EC 2.3.1.179, 2.3.1.180, 2.3.1.41, 2.3.1.85, 2.3.1.86
   CO(2) + 3-Oxotetradecanoyl-[acp] + holo-[acyl-carrier protein] ⇌ carboxyacetyl-[acyl-carrier protein] + a dodecanoyl-[acp]  (intracellular)
   Genes: Za10_0063

26. Dodecanoyl-[acyl-carrier protein]:malonyl-CoA C-acyltransferase(decarboxylating, oxoacyl- and enoyl-reducing), EC 1.3.1.9, 2.3.1.86
   H(+) + NADH(2-) + trans-Dodec-2-enoyl-[acp] ⇌ a dodecanoyl-[acp] + NAD(+)  (intracellular)
   Genes: Za10_1302 or Za10_1565 or Za10_1527

27. Dodecanoyl-[acyl-carrier protein]: malonyl-CoA C-acyltransferase(decarboxylating, oxoacyl- and enoyl-reducing and thioester-hydrolysing), EC 1.3.1.10, 2.3.1.85
   H(+) + trans-Dodec-2-enoyl-[acp] + NADPH ⇌ NADP(+) + a dodecanoyl-[acp]  (intracellular)
   Genes: Za10_1302 or Za10_1527 or Za10_1565

28. Decanoyl-[acyl-carrier protein]:malonyl-CoA C-acyltransferase(decarboxylating, oxoacyl- and enoyl-reducing and thioester-hydrolysing), EC 1.3.1.10, 2.3.1.85
   H(+) + trans-Dec-2-enoyl-[acp] + NADPH ⇌ decanoyl-[acyl-carrier protein] + NADP(+)  (intracellular)
   Genes: Za10_1302 or Za10_1527 or Za10_1565

29. Decanoyl-[acyl-carrier protein]:malonyl-CoA C-acyltransferase(decarboxylating, oxoacyl- and enoyl-reducing), EC 1.3.1.9, 2.3.1.86
   H(+) + NADH(2-) + trans-Dec-2-enoyl-[acp] ⇌ decanoyl-[acyl-carrier protein] + NAD(+)  (intracellular)
   Genes: Za10_1302 or Za10_1565 or Za10_1527

30. Decanoyl-[acyl-carrier protein]:malonyl-[acyl-carrier-protein] C-acyltransferase (decarboxylating), EC 2.3.1.179, 2.3.1.180, 2.3.1.41, 2.3.1.85, 2.3.1.86
   CO(2) + 3-Oxododecanoyl-[acp] + holo-[acyl-carrier protein] ⇌ decanoyl-[acyl-carrier protein] + carboxyacetyl-[acyl-carrier protein]  (intracellular)
   Genes: Za10_0063

31. Octanoyl-[acyl-carrier protein]:malonyl-[acyl-carrier-protein] C-acyltransferase (decarboxylating), EC 2.3.1.179, 2.3.1.180, 2.3.1.41, 2.3.1.85, 2.3.1.86
   CO(2) + 3-Oxodecanoyl-[acp] + holo-[acyl-carrier protein] ⇌ carboxyacetyl-[acyl-carrier protein] + octanoyl-[acyl-carrier protein]  (intracellular)
   Genes: Za10_0063

32. hexanoyl-[acyl-carrier protein]:malonyl-[acyl-carrier-protein] C-acyltransferase (decarboxylating), EC 2.3.1.179, 2.3.1.180, 2.3.1.41, 2.3.1.85, 2.3.1.86
   CO(2) + 3-Oxooctanoyl-[acp] + holo-[acyl-carrier protein] ⇌ carboxyacetyl-[acyl-carrier protein] + Hexanoyl-[acp]  (intracellular)
   Genes: Za10_0063

33. Hexanoyl-[acyl-carrier protein]:malonyl-CoA C-acyltransferase(decarboxylating, oxoacyl- and enoyl-reducing), EC 1.3.1.9, 2.3.1.86
   H(+) + NADH(2-) + trans-Hex-2-enoyl-[acp] ⇌ Hexanoyl-[acp] + NAD(+)  (intracellular)
   Genes: Za10_1302 or Za10_1565 or Za10_1527

34. Hexanoyl-[acyl-carrier protein]:oxoacyl- and enoyl-reducing and thioester-hydrolysing), EC 1.3.1.10, 2.3.1.85
   H(+) + trans-Hex-2-enoyl-[acp] + NADPH ⇌ Hexanoyl-[acp] + NADP(+)  (intracellular)
   Genes: Za10_1302 or Za10_1527 or Za10_1565

35. Octanoyl-[acyl-carrier protein]:malonyl-CoA C-acyltransferase(decarboxylating, oxoacyl- and enoyl-reducing and thioester-hydrolysing), EC 1.3.1.10, 2.3.1.85
   H(+) + trans-Oct-2-enoyl-[acp] + NADPH ⇌ NADP(+) + octanoyl-[acyl-carrier protein]  (intracellular)
   Genes: Za10_1302 or Za10_1527 or Za10_1565

36. Butyryl-[acyl-carrier protein]:malonyl-CoA C-acyltransferase(decarboxylating, oxoacyl- and enoyl-reducing and thioester-hydrolysing), EC 1.3.1.10
   H(+) + But-2-enoyl-[acyl-carrier protein] + NADPH ⇌ Butyryl-[acp] + NADP(+)  (intracellular)
   Genes: Za10_1302 or Za10_1527 or Za10_1565

37. Butyryl-[acyl-carrier protein]:malonyl-CoA C-acyltransferase(decarboxylating, oxoacyl- and enoyl-reducing), EC 1.3.1.9, 2.3.1.86
   H(+) + NADH(2-) + But-2-enoyl-[acyl-carrier protein] ⇌ Butyryl-[acp] + NAD(+)  (intracellular)
   Genes: Za10_1302 or Za10_1565 or Za10_1527

38. butyryl-[acyl-carrier protein]:malonyl-[acyl-carrier-protein] C-acyltransferase (decarboxylating), EC 2.3.1.179, 2.3.1.180, 2.3.1.41, 2.3.1.85, 2.3.1.86
   CO(2) + 3-Oxohexanoyl-[acp] + holo-[acyl-carrier protein] ⇌ carboxyacetyl-[acyl-carrier protein] + Butyryl-[acp]  (intracellular)
   Genes: Za10_0063

39. Malonyl-CoA:[acyl-carrier-protein] S-malonyltransferase, EC 2.3.1.0, 2.3.1.39, 2.3.1.85, 2.3.1.86
   CoA + carboxyacetyl-[acyl-carrier protein] ⇌ malonyl-CoA(5-) + holo-[acyl-carrier protein]  (intracellular)
   Genes: Za10_0110

40. Acetyl-CoA:carbon-dioxide ligase (ADP-forming), EC 6.4.1.2
   H(+) + malonyl-CoA(5-) + ADP + phosphate ⇌ acetyl-CoA(4-) + ATP + bicarbonate  (intracellular)
   Genes: Za10_0538 or Za10_0539 or Za10_0659 or Za10_0674

41. Octanoyl-[acyl-carrier protein]:malonyl-CoA C-acyltransferase(decarboxylating, oxoacyl- and enoyl-reducing), EC 1.3.1.9, 2.3.1.86
   H(+) + NADH(2-) + trans-Oct-2-enoyl-[acp] ⇌ NAD(+) + octanoyl-[acyl-carrier protein]  (intracellular)
   Genes: Za10_1302 or Za10_1565 or Za10_1527

42. R07765, EC 1.3.1.93
   H(+) + NADH(2-) + (2E)-Octadecenoyl-[acp] ⇌ Octadecanoyl-[acyl-carrier protein] + NAD(+)  (intracellular)
   Genes: Za10_1527 or Za10_1302 or Za10_1565

Genes: Za10_1302, Za10_1565, Za10_1527, Za10_0180, Za10_0063, Za10_0111, Za10_1245, Za10_0110, Za10_0538, Za10_0539, Za10_0659, Za10_0674

Subsystem: Fatty acid biosynthesis